Transport, extracellular in Brevibacillus laterosporus LMG 15441
Subsystem of KBase model GCF_000219535.2, a genome-scale metabolic model of Brevibacillus laterosporus LMG 15441. It holds 3 reactions and 3 genes.
The model file names no subsystems; reactions are grouped by the subsystem or pathway that their identifiers have in BiGG, VMH, KEGG or MetaCyc, so a group may be only a fragment of its pathway.

reaction | equation | compartment | EC | gene rule | PMID
calcium transport in/out via proton antiporter | Ca2+ [cytosol] + H+ [extracellular space] <=> Ca2+ [extracellular space] + H+ [cytosol] | several | 2.A.19.-.- | BRLA_RS07710 | -
L-lysine reversible transport via proton symport | L-Lysine [extracellular space] + H+ [extracellular space] <=> L-Lysine [cytosol] + H+ [cytosol] | several | - | BRLA_RS16690 | -
phosphate transport in/out via three Na+ symporter | Phosphate [extracellular space] + 3 Na+ [extracellular space] <=> Phosphate [cytosol] + 3 Na+ [cytosol] | several | 2.A.58.-.- | BRLA_RS06875 | -

Genes: BRLA_RS07710, BRLA_RS16690, BRLA_RS06875